Arabidopsis_thaliana_SEED_model (dengxiao01/model_contorl): Pentose and glucuronate interconversions
Organism: Arabidopsis thaliana
4 reactions and 10 genes.
The model file names no subsystems; reactions are grouped by the subsystem or pathway that their identifiers have in BiGG, VMH, KEGG or MetaCyc, so a group may be only a fragment of its pathway.

1. UTP:alpha-D-glucose-1-phosphate uridylyltransferase, EC 2.7.7.9
   UTP + Glucose-1-phosphate <=> PPi + UDP-glucose  (cytosol_0)
   Genes: UGP2 or UGP1

2. UDP glucose NAD plus 6 oxidoreductase, EC 1.1.1.22
   H2O + 2 NAD + UDP-glucose <=> 2 NADH + 3 H+ + UDPglucuronate  (cytosol_0)
   Genes: UGD3 or UGD2 or UDG4 or UGD1

3. UTP:1-phospho-alpha-D-glucuronate uridylyltransferase, EC 2.7.7.44
   UTP + 1-Phospho-alpha-D-glucuronate <=> PPi + UDPglucuronate  (cytosol_0)
   Genes: USP or GlcNAc1pUT2

4. ATP:D-glucuronate 1-phosphotransferase, EC 2.7.1.43
   ATP + beta-D-Glucuronic acid => ADP + H+ + 1-Phospho-alpha-D-glucuronate  (cytosol_0)
   Genes: AT5G14470 or GLCAK